# Biosynthesis of amino acids - Carbonicoccus zhangzhihongae
KEGG pathway czn01230
Organism: Carbonicoccus zhangzhihongae (Prokaryotes > Bacteria > Actinomycetota > Carbonicoccus)
Genes are placed on KEGG's reference pathway by orthology. The organism may not use every step.
Only part of this genome's gene assignments is listed here.
Class: Pathway map

This map presents a modular architecture of the biosynthesis pathways of twenty amino acids, which may be viewed as consisting of the core part and its extensions. The core part is the KEGG module for conversion of three-carbon compounds from glyceraldehyde-3P to pyruvate, together with the pathways around serine and glycine. This KEGG module is the most conserved one in the KEGG MODULE database and is found in almost all the completely sequenced genomes. The extensions are the pathways containing the reaction modules RM001, RM033, RM032, and RM002 for biosynthesis of branched-chain amino acids (left) and basic amino acids (bottom), and the pathways for biosynthesis of histidine and aromatic amino acids (top right). It is interesting to note that the so-called essential amino acids that cannot be synthesized in human and other organisms generally appear in these extensions. Furthermore, the bottom extension of basic amino acids appears to be most divergent containing multiple pathways for lysine biosynthesis and multiple gene sets for arginine biosynthesis.

## Reactions
L-Citrulline + L-Aspartate => N-(L-Arginino)succinate. ATP + L-Citrulline + L-Aspartate <=> AMP + Diphosphate + N-(L-Arginino)succinate (R01954, EC 6.3.4.5). Catalysed by argininosuccinate synthase: argG (ACQBAR_10620).
D-Glyceraldehyde 3-phosphate <=> 3-Phospho-D-glyceroyl phosphate. D-Glyceraldehyde 3-phosphate + Orthophosphate + NAD+ <=> 3-Phospho-D-glyceroyl phosphate + NADH + H+ (R01061, EC 1.2.1.12). Catalysed by glyceraldehyde 3-phosphate dehydrogenase (phosphorylating): gap (ACQBAR_11755).
L-Methionine => S-Adenosyl-L-methionine. Orthophosphate + Diphosphate + S-Adenosyl-L-methionine <=> ATP + L-Methionine + H2O (R00177, EC 2.5.1.6). Catalysed by S-adenosylmethionine synthetase: metK (ACQBAR_08485).
L-Glutamate => L-Glutamine. ATP + L-Glutamate + Ammonia <=> ADP + Orthophosphate + L-Glutamine (R00253, EC 6.3.1.2). Catalysed by glutamine synthetase: glnA (ACQBAR_05670).
